One subsystem of 16bestgem Thalassiosira pseudonana, a genome-scale metabolic model of Thalassiosira pseudonana: 6 reactions and 21 genes.

1. branched-chain amino acid aminotransferase
   L-leucine + 2-oxoglutarate <=> L-glutamate + 4-methyl-2-oxopentanoate  (cytosol)
   Genes: (THAPSDRAFT_33194) or (THAPSDRAFT_35186) or (THAPSDRAFT_20816 and THAPSDRAFT_260934) or (THAPSDRAFT_21813)

2. 4-methyl-2-oxopentanoate dehydrogenase (acylating)
   4-methyl-2-oxopentanoate + coenzyme A + NAD+ => 3-methylbutanoyl-CoA + CO2 + NADH  (cytosol)
   Genes: (THAPSDRAFT_32067) or (THAPSDRAFT_36291) or (THAPSDRAFT_795) or (THAPSDRAFT_547 and THAPSDRAFT_6413)

3. 3-methylbutanoyl-CoA:(acceptor) oxidoreductase
   3-methylbutanoyl-CoA + an oxidized electron-transfer flavoprotein + H+ => 3-methylcrotonyl-CoA + a reduced electron-transfer flavoprotein  (cytosol)
   Genes: THAPSDRAFT_269513

4. 3-Methylcrotonoyl-CoA:carbon-dioxide ligase (ADP-forming)
   3-methylcrotonyl-CoA + hydrogencarbonate + ATP => 3-methylglutaconyl-CoA + ADP + phosphate + H+  (cytosol)
   Genes: (THAPSDRAFT_14727) or (THAPSDRAFT_263480) or (THAPSDRAFT_269328) or (THAPSDRAFT_21305) or (THAPSDRAFT_32789) or (THAPSDRAFT_40871) or (THAPSDRAFT_14727 and THAPSDRAFT_263480) or (THAPSDRAFT_31136)

5. (S)-3-Hydroxy-3-methylglutaryl-CoA hydro-lyase
   (S)-3-hydroxy-3-methylglutaryl-CoA <=> H2O + 3-methylglutaconyl-CoA  (cytosol)
   Genes: (THAPSDRAFT_7356) or (THAPS_269199)

6. (S)-3-Hydroxy-3-methylglutaryl-CoA acetoacetate-lyase
   (S)-3-hydroxy-3-methylglutaryl-CoA => acetoacetate + acetyl-CoA  (cytosol)
   Genes: THAPSDRAFT_3459

Subsystem: L-leucine degradation I